One subsystem of AGORA2 Campylobacter coli Z163, a genome-scale metabolic model of Campylobacter coli Z163, version 2.01: 3 reactions and 2 genes.

reaction | equation | compartment | EC | gene rule | PMID
alpha,beta-Dihydroxyethyl-TPP:formaldehyde glycolaldehydetransferase | alpha,beta-Dihydroxyethyl-ThDP + formaldehyde <-> glycerone + proton + Thiamine diphosphate | cytosol | - | WP_002785342.1 | -
D-Xylulose-5-phosphate:formaldehyde glycolaldehydetransferase | formaldehyde + D-xylulose 5-phosphate(2-) <-> glycerone + Glyceraldehyde 3-phosphate | cytosol | - | WP_002785342.1 | -
5,10-Methylenetetrahydromethanopterin: NADP+ Oxidoreductase | 5,10-Methylenetetrahydromethanopterin + Nicotinamide adenine dinucleotide phosphate <-> 5,10-Methenyl-5,6,7,8-tetrahydromethanopterin + Nicotinamide adenine dinucleotide phosphate - reduced | cytosol | - | WP_002781192.1 | -

Genes: WP_002785342.1, WP_002781192.1

Subsystem: Methane metabolism